One subsystem of Lactobacillus sp. UMNPBX5 (Tjmoutinho/Lactobacillus), a genome-scale metabolic model of Lactobacillus sp. UMNPBX5: 6 reactions and 4 genes.
The model file names no subsystems; reactions are grouped by the subsystem or pathway that their identifiers have in BiGG, VMH, KEGG or MetaCyc, so a group may be only a fragment of its pathway.

reaction | equation | compartment | EC | gene rule | PMID
(2S,3S)-3-hydroxy-2-methylbutanoyl-CoA:NAD+ oxidoreductase | NAD + 2-methyl-3-hydroxy-butyryl-CoA <=> NADH + H+ + 2-Methylacetoacetyl-CoA | cytosol | 1.1.1.178, 1.1.1.35 | (2042042_._3_._peg_._160 or 2042042_._3_._peg_._445 or 2042042_._3_._peg_._446) or (2042042_._3_._peg_._160 or 2042042_._3_._peg_._445 or 2042042_._3_._peg_._446) | -
acetyl-CoA:propanoyl-CoA 2-C-acetyltransferase | Acetyl-CoA + Propionyl-CoA <=> CoA + 2-Methylacetoacetyl-CoA | cytosol | 2.3.1.16, 2.3.1.9 | 2042042_._3_._peg_._1981 | -
L-Isoleucine:2-oxoglutarate aminotransferase | 2-Oxoglutarate + L-Isoleucine => L-Glutamate + 3MOP | cytosol | 2.6.1.42 | - | -
(S)-3-Hydroxy-3-methylglutaryl-CoA hydro-lyase (trans-3-methylglutaconyl-CoA-forming) | HMG-CoA => H2O + 3-Methylglutaconyl-CoA | cytosol | 4.2.1.18 | - | -
3-Methylcrotonoyl-CoA:carbon-dioxide ligase (ADP-forming) | ADP + Phosphate + H+ + 3-Methylglutaconyl-CoA => ATP + H2CO3 + Dimethylacryloyl-CoA | cytosol | 6.4.1.4 | - | -
(2S,3S)-3-Hydroxy-2-methylbutanoyl-CoA hydro-liase | 2-methyl-3-hydroxy-butyryl-CoA => H2O + Tiglyl-CoA | cytosol | 4.2.1.17 | - | -

Subsystem: Valine, leucine and isoleucine degradation